De Novo Triacylglycerol Biosynthesis TG(a-25:0/a-17:0/15:0) (SMP0039174, PW040078)

Organism: Homo sapiens
Category: Metabolic

Steps:
1. NADH + Dihydroxyacetone phosphate + Hydrogen Ion => NAD + Glycerol 3-phosphate; catalysed by Glycerol-3-phosphate dehydrogenase [NAD(+)], cytoplasmic (GPD1)
2. Anteisopentacosanoyl-CoA + Glycerol 3-phosphate => Coenzyme A + LPA(a-25:0/0:0); catalysed by Glycerol-3-phosphate acyltransferase 1, mitochondrial (GPAM)
3. LPA(a-25:0/0:0) + Anteisoheptadecanoyl-CoA => Coenzyme A + PA(a-25:0/a-17:0); catalysed by 1-acyl-sn-glycerol-3-phosphate acyltransferase alpha (AGPAT1)
4. PA(a-25:0/a-17:0) + Water => DG(a-25:0/a-17:0/0:0) + Phosphate; catalysed by Phosphatidate phosphatase LPIN1 (LPIN1)
5. DG(a-25:0/a-17:0/0:0) + Pentadecanoyl-CoA => Coenzyme A + TG(a-25:0/a-17:0/15:0); catalysed by Diacylglycerol O-acyltransferase 1 (DGAT1)

Linked pathways:
Glycolysis via Dihydroxyacetone phosphate

Proteins:
Glycerol-3-phosphate acyltransferase 1, mitochondrial (GPAM, Q9HCL2); Glycerol-3-phosphate dehydrogenase [NAD(+)], cytoplasmic (GPD1, P21695); 1-acyl-sn-glycerol-3-phosphate acyltransferase alpha (AGPAT1, Q99943); Diacylglycerol O-acyltransferase 1 (DGAT1, O75907); Phosphatidate phosphatase LPIN1 (LPIN1, Q14693)

Metabolites:
Anteisoheptadecanoyl-CoA; Anteisopentacosanoyl-CoA; Coenzyme A; DG(a-25:0/a-17:0/0:0); Dihydroxyacetone phosphate; Glycerol 3-phosphate; Hydrogen Ion; LPA(a-25:0/0:0); NAD; NADH; PA(a-25:0/a-17:0); Pentadecanoyl-CoA; Phosphate; TG(a-25:0/a-17:0/15:0); Water

Summary:
A triglyceride (TG, triacylglycerol, TAG, or triacylglyceride) is an ester derived from glycerol and three fatty acids. Triglycerides are the main constituents of body fat in humans and other animals, as well as vegetable fat. They are also present in the blood to enable the bidirectional transference of adipose fat and blood glucose from the liver, and are a major component of human skin oils. (Wikipedia) De novo biosynthesis of triglycerides is also known as the phosphatidic acid pathway, and it is mainly associated with the liver and adipose tissue. All membrane-localized enzymes are coloured dark green in the image. First, dihydroxyacetone phosphate (or glycerone phosphate) from glycolysis is used by the cytosolic enzyme glycerol-3-phosphate dehydrogenase [NAD(+)] to synthesize sn-glycerol 3-phosphate. Second, the mitochondrial outer membrane enzyme glycerol-3-phosphate acyltransferase esterifies an acyl-group to the sn-1 position of sn-glycerol 3-phosphate to form 1-acyl-sn-glycerol 3-phosphate (lysophosphatidic acid or LPA). The next three steps are localized to the endoplasmic reticulum membrane. The enzyme 1-acyl-sn-glycerol-3-phosphate acyltransferase converts LPA into phosphatidic acid (1,2-diacyl-sn-glycerol 3-phosphate) by esterifying an acyl-group to the sn-2 position of the glycerol backbone. Next, magnesium-dependent phosphatidate phosphatase catalyzes the conversion of phosphatidic acid into diacylglycerol. Last, the enzyme diacylglycerol O-acyltransferase synthesizes triacylglycerol from diacylglycerol and a fatty acyl-CoA.

References:
PMID 18238778, PMID 21873652, PMID 16214399, PMID 8944226, PMID 24549054, PMID 7772607, PMID 14702039, PMID 17974005